One subsystem of AGORA2 Klebsiella pneumoniae VAKPC280, a genome-scale metabolic model of Klebsiella pneumoniae VAKPC280, version 2.01: 18 reactions and 33 genes.
Reactions are grouped by the subsystem they have in other AGORA2 strains.

1. CDPglucose 4,6-hydro-lyase, EC 4.2.1.45
   CDPglucose => CDP-4-dehydro-6-deoxy-D-glucose + H2O  (cytoplasm)
   Genes: WP_004151699.1 or HK41_RS24555

2. UDPglucosamine 4-epimerase
   UDP-glucosamine <=> UDP-galactosamine  (cytoplasm)
   Genes: WP_002895150.1 or HK41_RS24435

3. UDPgalactopyranose mutase, EC 5.4.99.9
   UDP-D-galactose(2-) => UDP-D-galacto-1,4-furanose  (cytoplasm)
   Genes: HK41_RS06160 or WP_002912364.1

4. Phosphoacetylglucosamine Mutase, EC 5.4.2.3
   N-acetyl-D-glucosamine 6-phosphate(2-) <=> N-Acetyl-D-glucosamine 1-phosphate  (cytoplasm)
   Genes: WP_004151380.1 or HK41_RS15890

5. UDP-N-Acetylglucosamine Diphosphorylase, EC 2.7.7.23
   N-Acetyl-D-glucosamine 1-phosphate + H+ + UTP => Diphosphate + UDP-N-acetyl-alpha-D-glucosamine(2-)  (cytoplasm)
   Genes: (HK41_RS19095 and HK41_RS19095) or HK41_RS21385 or WP_002920566.1

6. UDP-N-acetylglucosamine 2-epimerase, EC 5.1.3.14
   UDP-N-acetyl-alpha-D-glucosamine(2-) <=> UDP-N-acetyl-D-mannosamine  (cytoplasm)
   Genes: HK41_RS11735

7. beta-1,4-N-acetylmannosaminyltransferase, EC 2.4.1.187
   UDP-N-acetyl-D-mannosamine + Undecaprenyl diphospho N-acetyl-glucosamine <=> N-Acetyl-beta-D-mannosaminyl-1,4-N-acetyl-D- glucosaminyldiphosphoundecaprenol + H+ + UDP  (cytoplasm)
   Genes: HK41_RS02465

8. UDP-N-acetyl-D-mannosamine oxidoreductase, EC 1.1.1.336
   H2O + 2 NAD+ + UDP-N-acetyl-D-mannosamine => 3 H+ + 2 NADH + UDP-N-acetyl-D-mannosaminouronate  (cytoplasm)
   Genes: HK41_RS11740 or WP_002883302.1

9. UDP-N-acetyl-D-glucosamine 2-epimerase (Hydrolysis), EC 3.2.1.183, 5.1.3.14, 5.1.3.7
   H2O + UDP-N-acetyl-alpha-D-glucosamine(2-) <=> N-acetyl-D-mannosamine + H+ + UDP  (cytoplasm)
   Genes: HK41_RS11735

10. N-Acetyl-D-Mannosamine Kinase, EC 2.7.1.60
   N-acetyl-D-mannosamine + ATP => N-acetyl-D-mannosamine 6-phosphate(2-) + ADP + H+  (cytoplasm)
   Genes: HK41_RS12725

11. N-acetylmannosamine 6-phosphate epimerase, EC 5.1.3.9
   N-acetyl-D-mannosamine 6-phosphate(2-) <=> N-acetyl-D-glucosamine 6-phosphate(2-)  (cytoplasm)
   Genes: WP_002918463.1 or HK41_RS00815

12. N-Acetylglucosamine-6-Phosphate Deacetylase, EC 3.5.1.25
   N-acetyl-D-glucosamine 6-phosphate(2-) + H2O => Acetate + D-Glucosamine 6-phosphate  (cytoplasm)
   Genes: WP_002894747.1 or HK41_RS23125

13. Glucosamine-6-Phosphate Deaminase, EC 3.5.99.6
   D-Glucosamine 6-phosphate + H2O => D-Fructose 6-phosphate + Ammonium  (cytoplasm)
   Genes: WP_004151545.1 or HK41_RS23130 or WP_002894749.1

14. Glutamine-Fructose-6-Phosphate Transaminase, EC 2.6.1.16
   D-Fructose 6-phosphate + L-glutamine => D-Glucosamine 6-phosphate + L-glutamate  (cytoplasm)
   Genes: HK41_RS16060 or HK41_RS16055 or HK41_RS19230 or HK41_RS19090 or HK41_RS00395

15. N-Acetyl-D-mannosamine 6-phosphate hydrolase
   N-acetyl-D-mannosamine + phosphate <=> N-acetyl-D-mannosamine 6-phosphate(2-) + H2O  (cytoplasm)
   Genes: WP_002911505.1

16. UDP-N-Acetylglucosamine 4-Epimerase, EC 5.1.3.7
   UDP-N-acetyl-alpha-D-glucosamine(2-) <=> UDP-N-acetyl-D-galactosamine(2-)  (cytoplasm)
   Genes: HK41_RS24435 or HK41_RS24435 or WP_002895150.1

17. UDP-N-acetylglucosamine acyltransferase, EC 2.3.1.129
   (R)-3-Hydroxytetradecanoyl-[acyl-carrier protein] + UDP-N-acetyl-alpha-D-glucosamine(2-) <=> acyl carrier protein + UDP-3-O-(3-hydroxytetradecanoyl)-N-acetylglucosamine  (cytoplasm)
   Genes: HK41_RS25375 or WP_002889371.1

18. UDP-N-acetylglucosamine 1-carboxyvinyltransferase (EC 2.5.1.7)
   Phosphoenolpyruvate + UDP-N-acetyl-alpha-D-glucosamine(2-) <=> phosphate + UDP-N-acetyl-3-O-(1-carboxyvinyl)-D-glucosamine  (cytoplasm)
   Genes: WP_002918382.1 or HK41_RS00950

Subsystem: Aminosugar metabolism